Leptolyngbya_sp.O-77 (paromita98/RECONSTRUCTION-OF-GENOME-SCALE-METABOLIC-MODEL): NAD phosphorylation and dephosphorylation
Organism: an organism or community that the file does not name
13 reactions and 5 genes.

1. ATP:NAD+ 2'-phosphotransferase, EC 2.7.1.23
   ATP + NAD => H+ + ADP + NADP  (cytosol)
   Genes: NZ_AP017367_1_4287377_4286463 or NZ_AP017367_1_5088183_5089097

2. Glycerone phosphate phosphohydrolase (alkaline optimum), EC 3.1.3.2
   H2O + Glycerone-phosphate => Phosphate + Glycerone  (cytosol)
   Genes: NZ_AP017367_1_605234_607021

3. thiamin monophosphate phosphohydrolase, EC 3.1.3.2
   H2O + Thiamine phosphate => Phosphate + Thiamin  (cytosol)
   Genes: NZ_AP017367_1_605234_607021

4. 4-Nitrophenyl phosphate phosphohydrolase, EC 3.1.3.2
   H2O + 4-Nitrophenyl phosphate => Phosphate + PNP  (cytosol)
   Genes: NZ_AP017367_1_605234_607021

5. 2-Amino-4-hydroxy-6-(erythro-1,2,3-trihydroxypropyl) dihydropteridine triphosphate phosphohydrolase (alkaline optimum), EC 3.1.3.2, 3.1.3.1
   3 H2O + 7,8-Dihydroneopterin 3'-triphosphate => 3 Phosphate + 2 H+ + Dihydroneopterin  (cytosol)
   Genes: NZ_AP017367_1_605234_607021

6. NAD(P) transhydrogenase (periplasm), EC 7.1.1.1, 1.6.1.5
   NADH [cytosol] + NADP [cytosol] + 2 H+ [extracellular space] => 2 H+ [cytosol] + NAD [cytosol] + NADPH [cytosol]
   Genes: NZ_AP017367_1_2231778_2230438 and NZ_AP017367_1_2233363_2232236

7. NAD kinase (GTP), EC 2.7.1.23
   NAD + GTP => H+ + NADP + GDP  (cytosol)
   Genes: NZ_AP017367_1_4287377_4286463 or NZ_AP017367_1_5088183_5089097

8. NAD kinase (dATP), EC 2.7.1.23
   NAD + dATP => H+ + NADP + dADP  (cytosol)
   Genes: NZ_AP017367_1_4287377_4286463 or NZ_AP017367_1_5088183_5089097

9. NAD kinase (dGTP), EC 2.7.1.23
   NAD + dGTP => H+ + NADP + dGDP  (cytosol)
   Genes: NZ_AP017367_1_4287377_4286463 or NZ_AP017367_1_5088183_5089097

10. NAD kinase (dCTP), EC 2.7.1.23
   NAD + dCTP => H+ + NADP + dCDP  (cytosol)
   Genes: NZ_AP017367_1_4287377_4286463 or NZ_AP017367_1_5088183_5089097

11. NAD kinase (dTTP), EC 2.7.1.23
   NAD + TTP => H+ + NADP + dTDP  (cytosol)
   Genes: NZ_AP017367_1_4287377_4286463 or NZ_AP017367_1_5088183_5089097

12. alkaline phosphatase, EC 3.1.3.2, 3.1.3.1
   H2O + ethylphosphate => Phosphate + Ethanol  (cytosol)
   Genes: NZ_AP017367_1_605234_607021

13. TRANS-RXN0-277.cp, EC 7.1.1.1, 1.6.1.5
   NADH [cytosol] + NADP [cytosol] + H+ [extracellular space] => H+ [cytosol] + NAD [cytosol] + NADPH [cytosol]
   Genes: NZ_AP017367_1_2231778_2230438 and NZ_AP017367_1_2233363_2232236

Genes: NZ_AP017367_1_4287377_4286463, NZ_AP017367_1_5088183_5089097, NZ_AP017367_1_605234_607021, NZ_AP017367_1_2231778_2230438, NZ_AP017367_1_2233363_2232236